A KEGG organism pathway
Organism: Rhodococcus pseudokoreensis (Prokaryotes > Bacteria > Actinomycetota > Rhodococcus) (part 2 of 2)
Genes are placed on KEGG's reference pathway by orthology. The organism may not use every step.

[Reaction sequence 14]
Step 8: Riboflavin => FMN. ATP + Riboflavin <=> ADP + FMN (R00549, EC 2.7.1.26). Catalysed by riboflavin kinase / FMN adenylyltransferase: JWS13_08015.
Step 9: FMN => FAD. ATP + FMN <=> Diphosphate + FAD (R00161, EC 2.7.7.2). Catalysed by riboflavin kinase / FMN adenylyltransferase: JWS13_08015.

[Reaction sequence 15 (genes listed for only part of it)]
Step 1: Chorismate <=> Isochorismate. Reaction R01717. No gene is listed for this step.
Step 2: Isochorismate => 2-Succinyl-5-enolpyruvyl-6-hydroxy-3-cyclohexene-1-carboxylate. Isochorismate + 2-Oxoglutarate <=> 2-Succinyl-5-enolpyruvyl-6-hydroxy-3-cyclohexene-1-carboxylate + CO2 (R08165, EC 2.2.1.9). Catalysed by 2-succinyl-5-enolpyruvyl-6-hydroxy-3-cyclohexene-1-carboxylate synthase: JWS13_35625.
Step 3: 2-Succinyl-5-enolpyruvyl-6-hydroxy-3-cyclohexene-1-carboxylate => (1R,6R)-6-Hydroxy-2-succinylcyclohexa-2,4-diene-1-carboxylate. Reaction R08166. No gene is listed for this step.
Step 4: (1R,6R)-6-Hydroxy-2-succinylcyclohexa-2,4-diene-1-carboxylate => 2-Succinylbenzoate. 2-Succinylbenzoate + H2O <=> (1R,6R)-6-Hydroxy-2-succinylcyclohexa-2,4-diene-1-carboxylate (R04031, EC 4.2.1.113). Catalysed by o-succinylbenzoate synthase: JWS13_35605.
Step 5: 2-Succinylbenzoate => 2-Succinylbenzoyl-CoA. ATP + 2-Succinylbenzoate + CoA <=> AMP + Diphosphate + 2-Succinylbenzoyl-CoA (R04030, EC 6.2.1.26). Catalysed by o-succinylbenzoate---CoA ligase: JWS13_35555.
Step 6: 2-Succinylbenzoyl-CoA => 1,4-Dihydroxy-2-naphthoyl-CoA. 2-Succinylbenzoyl-CoA <=> 1,4-Dihydroxy-2-naphthoyl-CoA + H2O (R07263, EC 4.1.3.36). Catalysed by naphthoate synthase: menB (JWS13_30690), JWS13_31850, JWS13_32635, JWS13_35595.
Step 7: 1,4-Dihydroxy-2-naphthoyl-CoA => 1,4-Dihydroxy-2-naphthoate. 1,4-Dihydroxy-2-naphthoyl-CoA + H2O <=> 1,4-Dihydroxy-2-naphthoate + CoA (R07262, EC 3.1.2.28). Catalysed by 1,4-dihydroxy-2-naphthoyl-CoA hydrolase: JWS13_06260.
Step 8: 1,4-Dihydroxy-2-naphthoate + all-trans-Polyprenyl diphosphate => Demethylmenaquinol. all-trans-Polyprenyl diphosphate + 1,4-Dihydroxy-2-naphthoate <=> Demethylmenaquinol + Diphosphate + CO2 (R10757, EC 2.5.1.74). Catalysed by 1,4-dihydroxy-2-naphthoate polyprenyltransferase: JWS13_35505.
Step 9: Demethylmenaquinol => Menaquinol. Demethylmenaquinol + S-Adenosyl-L-methionine <=> Menaquinol + S-Adenosyl-L-homocysteine (R09736, EC 2.1.1.163). Catalysed by demethylmenaquinone methyltransferase / 2-methoxy-6-polyprenyl-1,4-benzoquinol methylase: JWS13_35645.

[Reaction sequence 16]
Step 1: L-Glutamine => Carbamoyl phosphate. 2 ATP + L-Glutamine + HCO3- + H2O <=> 2 ADP + Orthophosphate + L-Glutamate + Carbamoyl phosphate (R00575, EC 6.3.5.5). Catalysed by carbamoyl-phosphate synthase large subunit: carB (JWS13_06750); carbamoyl-phosphate synthase small subunit: carA (JWS13_06755).
Step 2: Carbamoyl phosphate => N-Carbamoyl-L-aspartate. Carbamoyl phosphate + L-Aspartate <=> Orthophosphate + N-Carbamoyl-L-aspartate (R01397, EC 2.1.3.2). Catalysed by aspartate carbamoyltransferase catalytic subunit: JWS13_06770.
Step 3: N-Carbamoyl-L-aspartate => (S)-Dihydroorotate. (S)-Dihydroorotate + H2O <=> N-Carbamoyl-L-aspartate (R01993, EC 3.5.2.3). Catalysed by dihydroorotase: JWS13_06765.
Step 4: (S)-Dihydroorotate => Orotate. (S)-Dihydroorotate + Quinone <=> Orotate + Hydroquinone (R01868, EC 1.3.5.2). Catalysed by dihydroorotate dehydrogenase: JWS13_41775.
Step 5: Orotate + 5-Phospho-alpha-D-ribose 1-diphosphate => Orotidine 5'-phosphate. Orotidine 5'-phosphate + Diphosphate <=> Orotate + 5-Phospho-alpha-D-ribose 1-diphosphate (R01870, EC 2.4.2.10). Catalysed by orotate phosphoribosyltransferase: JWS13_13995.
Step 6: Orotidine 5'-phosphate => UMP. Orotidine 5'-phosphate <=> UMP + CO2 (R00965, EC 4.1.1.23). Catalysed by orotidine-5'-phosphate decarboxylase: pyrF (JWS13_06745).

[Reaction sequence 17 (genes listed for only part of it)]
Step 1: Sulfur-carrier protein => Adenylyl-[sulfur-carrier protein]. Reaction R07459. No gene is listed for this step.
Step 2: Adenylyl-[sulfur-carrier protein] => Thiocarboxy-[sulfur-carrier protein]. Reaction R07461. No gene is listed for this step.
Step 3: New starting compound: Glycine => Iminoglycine. Glycine + Oxygen <=> Iminoglycine + Hydrogen peroxide (R07463, EC 1.4.3.19). Catalysed by glycine oxidase: thiO (JWS13_34440).
Step 4: 1-Deoxy-D-xylulose 5-phosphate + Iminoglycine + Thiocarboxy-[sulfur-carrier protein] => 2-[(2R,5Z)-2-Carboxy-4-methylthiazol-5(2H)-ylidene]ethyl phosphate. 1-Deoxy-D-xylulose 5-phosphate + Iminoglycine + Thiocarboxy-[sulfur-carrier protein] <=> 2-[(2R,5Z)-2-Carboxy-4-methylthiazol-5(2H)-ylidene]ethyl phosphate + Sulfur-carrier protein + 2 H2O (R10247, EC 2.8.1.10). Catalysed by thiazole synthase: JWS13_25690, JWS13_34450.
Step 5: 2-[(2R,5Z)-2-Carboxy-4-methylthiazol-5(2H)-ylidene]ethyl phosphate => 2-(2-Carboxy-4-methylthiazol-5-yl)ethyl phosphate. Reaction R09977. No gene is listed for this step.
Step 6: New starting compound: Aminoimidazole ribotide => 4-Amino-2-methyl-5-(phosphooxymethyl)pyrimidine. Aminoimidazole ribotide + S-Adenosyl-L-methionine <=> 4-Amino-2-methyl-5-(phosphooxymethyl)pyrimidine + 5'-Deoxyadenosine + L-Methionine + Formate + CO (R03472, EC 4.1.99.17). Catalysed by phosphomethylpyrimidine synthase: thiC (JWS13_34480).
Step 7: 4-Amino-2-methyl-5-(phosphooxymethyl)pyrimidine => 4-Amino-5-hydroxymethyl-2-methylpyrimidine diphosphate. ATP + 4-Amino-2-methyl-5-(phosphooxymethyl)pyrimidine <=> ADP + 4-Amino-5-hydroxymethyl-2-methylpyrimidine diphosphate (R04509, EC 2.7.4.7). Catalysed by hydroxymethylpyrimidine/phosphomethylpyrimidine kinase: thiD (JWS13_34475).
Step 8: 4-Amino-5-hydroxymethyl-2-methylpyrimidine diphosphate + 2-(2-Carboxy-4-methylthiazol-5-yl)ethyl phosphate => Thiamin monophosphate. 4-Amino-5-hydroxymethyl-2-methylpyrimidine diphosphate + 2-(2-Carboxy-4-methylthiazol-5-yl)ethyl phosphate <=> Thiamin monophosphate + Diphosphate + CO2 (R10712, EC 2.5.1.3). Catalysed by thiamine-phosphate pyrophosphorylase: JWS13_34435.
Step 9: Thiamin monophosphate => Thiamin diphosphate. ATP + Thiamin monophosphate <=> ADP + Thiamin diphosphate (R00617, EC 2.7.4.16). Catalysed by thiamine-monophosphate kinase: JWS13_08630.

[Reaction sequence 18 (genes listed for only part of it)]
Step 1: L-Tryptophan => L-Formylkynurenine. L-Tryptophan + Oxygen <=> L-Formylkynurenine (R00678, EC 1.13.11.11). Catalysed by tryptophan 2,3-dioxygenase: JWS13_36875.
Step 2: L-Formylkynurenine => L-Kynurenine. Reaction R01959. No gene is listed for this step.
Step 3: L-Kynurenine => 3-Hydroxy-L-kynurenine. Reaction R01960. No gene is listed for this step.
Step 4: 3-Hydroxy-L-kynurenine => 3-Hydroxyanthranilate. 3-Hydroxy-L-kynurenine + H2O <=> 3-Hydroxyanthranilate + L-Alanine (R02668, EC 3.7.1.3). Catalysed by kynureninase: JWS13_36880.
Step 5: 3-Hydroxyanthranilate => 2-Amino-3-carboxymuconate semialdehyde. Reaction R02665. No gene is listed for this step.
Step 6: 2-Amino-3-carboxymuconate semialdehyde => Quinolinate. Quinolinate + H2O <=> 2-Amino-3-carboxymuconate semialdehyde (R04293). Non-enzymatic.
Step 7: Quinolinate => Nicotinate D-ribonucleotide. Reaction R03348 (JWS13_41045), as in step 3 of reaction sequence 7.
Step 8: Nicotinate D-ribonucleotide => Deamino-NAD+. Reaction R03005 (JWS13_39740), as in step 4 of reaction sequence 7.
Step 9: Deamino-NAD+ => NAD+. Reaction R00189 (nadE), as in step 5 of reaction sequence 7.

[Reaction sequence 19 (genes listed for only part of it)]
Step 1: GTP => (8S)-3',8-Cyclo-7,8-dihydroguanosine 5'-triphosphate. GTP + S-Adenosyl-L-methionine + Reduced acceptor <=> (8S)-3',8-Cyclo-7,8-dihydroguanosine 5'-triphosphate + 5'-Deoxyadenosine + L-Methionine + Acceptor (R09394, EC 4.1.99.22). Catalysed by GTP 3',8-cyclase: moaA (JWS13_09030).
Step 2: (8S)-3',8-Cyclo-7,8-dihydroguanosine 5'-triphosphate => Precursor Z. (8S)-3',8-Cyclo-7,8-dihydroguanosine 5'-triphosphate + H2O <=> Precursor Z + Diphosphate (R11372, EC 4.6.1.17). Catalysed by cyclic pyranopterin monophosphate synthase: JWS13_09040.
Step 3: Precursor Z => Molybdopterin. Precursor Z + 2 Thiocarboxy-[sulfur-carrier protein] <=> Molybdopterin + 2 Sulfur-carrier protein (R09395, EC 2.8.1.12). Catalysed by molybdopterin synthase catalytic subunit: JWS13_09045.
Step 4: Molybdopterin => Adenylated molybdopterin. Reaction R09726. No gene is listed for this step.
Step 5: Adenylated molybdopterin => Molybdoenzyme molybdenum cofactor. Adenylated molybdopterin + Molybdate <=> Molybdoenzyme molybdenum cofactor + AMP + H2O (R09735, EC 2.10.1.1). Catalysed by molybdopterin molybdotransferase: JWS13_09035, JWS13_13445.

[Reaction sequence 20 (genes listed for only part of it)]
Step 1: Tetrahydrofolate => 5,10-Methylenetetrahydrofolate. 5,10-Methylenetetrahydrofolate + Glycine + H2O <=> Tetrahydrofolate + L-Serine (R00945, EC 2.1.2.1). Catalysed by glycine hydroxymethyltransferase: JWS13_11880, JWS13_29260, JWS13_36520.
Step 2: 5,10-Methylenetetrahydrofolate <=> 5,10-Methenyltetrahydrofolate. 5,10-Methylenetetrahydrofolate + NADP+ <=> 5,10-Methenyltetrahydrofolate + NADPH (R01220, EC 1.5.1.5). Catalysed by methylenetetrahydrofolate dehydrogenase (NADP+) / methenyltetrahydrofolate cyclohydrolase: JWS13_05640, JWS13_09990, JWS13_12690, JWS13_36535.
Step 3: 5,10-Methenyltetrahydrofolate <=> 10-Formyltetrahydrofolate. 5,10-Methenyltetrahydrofolate + H2O <=> 10-Formyltetrahydrofolate + H+ (R01655, EC 3.5.4.9). Catalysed by methylenetetrahydrofolate dehydrogenase (NADP+) / methenyltetrahydrofolate cyclohydrolase: JWS13_05640, JWS13_09990, JWS13_12690, JWS13_36535; methenyltetrahydrofolate cyclohydrolase: JWS13_36540.
Step 4: 10-Formyltetrahydrofolate => Tetrahydrofolate. Reaction R00943. No gene is listed for this step.

[Further reactions]
* Cobalt-sirohydrochlorin => Cobalt-factor III. Cobalt-sirohydrochlorin + S-Adenosyl-L-methionine <=> Cobalt-factor III + S-Adenosyl-L-homocysteine (R05808, EC 2.1.1.151). Catalysed by precorrin-2 C20-methyltransferase / precorrin-3B C17-methyltransferase: JWS13_44315.
* Cobalt-precorrin 4 => Cobalt-precorrin 5A. Cobalt-precorrin 4 + S-Adenosyl-L-methionine <=> Cobalt-precorrin 5A + S-Adenosyl-L-homocysteine (R05810, EC 2.1.1.271). Catalysed by precorrin-4/cobalt-precorrin-4 C11-methyltransferase: cobM.
* Cobalt-precorrin 6 => Cobalt-dihydro-precorrin 6. Cobalt-precorrin 6 + NADH + H+ <=> Cobalt-dihydro-precorrin 6 + NAD+ (R05812, EC 1.3.1.106). Catalysed by precorrin-6A/cobalt-precorrin-6A reductase: JWS13_42085.
* Cobalt-dihydro-precorrin 6 => Cobalt-precorrin 7. Cobalt-dihydro-precorrin 6 + S-Adenosyl-L-methionine <=> Cobalt-precorrin 7 + S-Adenosyl-L-homocysteine + CO2 (R07774, EC 2.1.1.196). Catalysed by precorrin-6B C5,15-methyltransferase / cobalt-precorrin-6B C5,C15-methyltransferase: cbiE.
* Cobalt-precorrin 7 => Cobalt-precorrin 8. Cobalt-precorrin 7 + S-Adenosyl-L-methionine <=> Cobalt-precorrin 8 + S-Adenosyl-L-homocysteine (R07775, EC 2.1.1.289). Catalysed by precorrin-6B C5,15-methyltransferase / cobalt-precorrin-6B C5,C15-methyltransferase: cbiE.
* Cobalt-precorrin 8 <=> Cobyrinate (R05814, EC 5.4.99.60). Catalysed by precorrin-8X/cobalt-precorrin-8 methylmutase: JWS13_44320.
* Cobyrinate => Cob(II)yrinate a,c diamide. Cobyrinate + 2 L-Glutamine + 2 ATP + 2 H2O <=> Cob(II)yrinate a,c diamide + 2 L-Glutamate + 2 ADP + 2 Orthophosphate (R05815, EC 6.3.5.11). Catalysed by cobyrinic acid a,c-diamide synthase: JWS13_08220.
* 3-Ketoglutaryl-[acp] methyl ester => 3-Hydroxyglutaryl-[acp] methyl ester. 3-Ketoglutaryl-[acp] methyl ester + NADPH + H+ <=> 3-Hydroxyglutaryl-[acp] methyl ester + NADP+ (R10116, EC 1.1.1.100). Catalysed by 3-oxoacyl-[acyl-carrier protein] reductase: JWS13_14970, JWS13_16095, JWS13_17465, JWS13_20750, JWS13_25780, fabG (JWS13_28935), JWS13_29590, JWS13_29890, JWS13_30665, fabG (JWS13_31190), fabG (JWS13_31450), fabG (JWS13_33645), JWS13_33675, JWS13_35010, JWS13_37285, JWS13_37885, fabG (JWS13_42345).
* 3-Ketopimeloyl-[acp] methyl ester => 3-Hydroxypimeloyl-[acp] methyl ester. 3-Ketopimeloyl-[acp] methyl ester + NADPH + H+ <=> 3-Hydroxypimeloyl-[acp] methyl ester + NADP+ (R10120, EC 1.1.1.100). Catalysed by 3-oxoacyl-[acyl-carrier protein] reductase: JWS13_14970, JWS13_16095, JWS13_17465, JWS13_20750, JWS13_25780, fabG, JWS13_29590, JWS13_29890, JWS13_30665, JWS13_33675, JWS13_35010, JWS13_37285, JWS13_37885.
* 2-Polyprenyl-6-hydroxyphenol => 2-Polyprenyl-6-methoxyphenol. 2-Polyprenyl-6-hydroxyphenol + S-Adenosyl-L-methionine <=> 2-Polyprenyl-6-methoxyphenol + S-Adenosyl-L-homocysteine (R08769, EC 2.1.1.222). Catalysed by 2-polyprenyl-6-hydroxyphenyl methylase / 3-demethylubiquinone-9 3-methyltransferase: ubiG (JWS13_16540).
* 2-Methoxy-6-all-trans-polyprenyl-1,4-benzoquinol => 5-Methoxy-2-methyl-3-(all-trans-polyprenyl)benzene-1,4-diol. S-Adenosyl-L-methionine + 2-Methoxy-6-all-trans-polyprenyl-1,4-benzoquinol <=> S-Adenosyl-L-homocysteine + 5-Methoxy-2-methyl-3-(all-trans-polyprenyl)benzene-1,4-diol (R09737, EC 2.1.1.201). Catalysed by demethylmenaquinone methyltransferase / 2-methoxy-6-polyprenyl-1,4-benzoquinol methylase: JWS13_35645.
* 3-Demethylubiquinol => Ubiquinol. S-Adenosyl-L-methionine + 3-Demethylubiquinol <=> S-Adenosyl-L-homocysteine + Ubiquinol (R12657, EC 2.1.1.64). Catalysed by 2-polyprenyl-6-hydroxyphenyl methylase / 3-demethylubiquinone-9 3-methyltransferase: ubiG.
* D-Fructose 6-phosphate => D-Mannose 6-phosphate. D-Mannose 6-phosphate <=> D-Fructose 6-phosphate (R00772, EC 5.3.1.8). Catalysed by mannose-6-phosphate isomerase: manA (JWS13_09565).
* D-Mannose 1-phosphate => GDP-mannose. GTP + D-Mannose 1-phosphate <=> Diphosphate + GDP-mannose (R00885, EC 2.7.7.13). Catalysed by mannose-1-phosphate guanylyltransferase: JWS13_09610.
* D-Glucose 1-phosphate => UDP-glucose. UTP + D-Glucose 1-phosphate <=> Diphosphate + UDP-glucose (R00289, EC 2.7.7.9). Catalysed by UTP--glucose-1-phosphate uridylyltransferase: JWS13_13450.
* UDP-glucose => UDP-glucuronate. UDP-glucose + H2O + 2 NAD+ <=> UDP-glucuronate + 2 NADH + 2 H+ (R00286, EC 1.1.1.22). Catalysed by UDPglucose 6-dehydrogenase: JWS13_14315, JWS13_14375.
* 2-Oxo-3-hydroxy-4-phosphobutanoate <=> O-Phospho-4-hydroxy-L-threonine. O-Phospho-4-hydroxy-L-threonine + 2-Oxoglutarate <=> 2-Oxo-3-hydroxy-4-phosphobutanoate + L-Glutamate (R05085, EC 2.6.1.52). Catalysed by phosphoserine aminotransferase: JWS13_17060.
* Pyridoxine phosphate => Pyridoxal phosphate. Pyridoxine phosphate + Oxygen <=> Hydrogen peroxide + Pyridoxal phosphate (R00278, EC 1.4.3.5). Catalysed by pyridoxamine 5'-phosphate oxidase: JWS13_13180, pdxH (JWS13_17050).
* (2S)-2-Phospholactate => (2S)-Lactyl-2-diphospho-5'-guanosine. (2S)-2-Phospholactate + GTP <=> (2S)-Lactyl-2-diphospho-5'-guanosine + Diphosphate (R09397, EC 2.7.7.68). Catalysed by 2-phospho-L-lactate/phosphoenolpyruvate guanylyltransferase: cofC (JWS13_08660).
* (2S)-Lactyl-2-diphospho-5'-guanosine + 7,8-Didemethyl-8-hydroxy-5-deazariboflavin => Coenzyme F420-0. 7,8-Didemethyl-8-hydroxy-5-deazariboflavin + (2S)-Lactyl-2-diphospho-5'-guanosine <=> Coenzyme F420-0 + GMP (R09398, EC 2.7.8.28). Catalysed by LPPG:FO 2-phospho-L-lactate transferase: JWS13_09595.
* (2R)-O-Phospho-3-sulfolactate => (2R)-3-Sulfolactate. (2R)-O-Phospho-3-sulfolactate + H2O <=> (2R)-3-Sulfolactate + Orthophosphate (R05789, EC 3.1.3.71). Catalysed by 2-phosphosulfolactate phosphatase: JWS13_05100.
* 3-Aminopropanal => beta-Alanine. 3-Aminopropanal + NAD+ + H2O <=> beta-Alanine + NADH + H+ (R00904, EC 1.2.1.3). Catalysed by aldehyde dehydrogenase (NAD+): JWS13_05020, JWS13_14980, JWS13_15070, JWS13_16185, JWS13_18680, JWS13_19450, JWS13_19870, JWS13_28055, JWS13_28260, JWS13_28350, JWS13_28355, JWS13_28445, JWS13_28680, JWS13_28710, JWS13_28835, JWS13_30585, JWS13_31365, JWS13_32505, JWS13_32675, JWS13_35050, JWS13_37040, JWS13_42505.
* 8-Amino-7-(carboxyamino)nonanoate => Dethiobiotin. 8-Amino-7-(carboxyamino)nonanoate + ATP <=> Dethiobiotin + ADP + Orthophosphate (R12934, EC 6.3.3.3). Catalysed by dethiobiotin synthetase: bioD.
* Dihydrolipoylprotein => Enzyme N6-(dihydrolipoyl)lysine. Dihydrolipoylprotein + Lipoyl-carrier protein E2 <=> Glycine cleavage system H + Enzyme N6-(dihydrolipoyl)lysine (R12432, EC 2.3.1.204). Catalysed by lipoyl-[GcvH]:protein N-lipoyltransferase: JWS13_42095.
* L-Glutamate => gamma-L-Glutamyl-L-cysteine. ATP + L-Glutamate + L-Cysteine <=> ADP + Orthophosphate + gamma-L-Glutamyl-L-cysteine (R00894, EC 6.3.2.2). Catalysed by glutamate---cysteine ligase: egtA (JWS13_13075).
* D-Ribose 5-phosphate + D-Glyceraldehyde 3-phosphate + L-Glutamine => Pyridoxal phosphate. D-Ribose 5-phosphate + D-Glyceraldehyde 3-phosphate + L-Glutamine <=> Pyridoxal phosphate + L-Glutamate + 3 H2O + Orthophosphate (R10089, EC 4.3.3.6). Catalysed by pyridoxal 5'-phosphate synthase pdxS subunit: pdxS (JWS13_01350), pdxS (JWS13_07100); pyridoxal 5'-phosphate synthase pdxT subunit: pdxT (JWS13_07080).
* Chorismate => 4-Amino-4-deoxychorismate. Chorismate + L-Glutamine <=> 4-Amino-4-deoxychorismate + L-Glutamate (R01716, EC 2.6.1.85). Catalysed by para-aminobenzoate synthetase component II: JWS13_24955; para-aminobenzoate synthetase: pabB (JWS13_10685).
* 4-Amino-4-deoxychorismate => 4-Aminobenzoate. 4-Amino-4-deoxychorismate <=> 4-Aminobenzoate + Pyruvate (R05553, EC 4.1.3.38). Catalysed by 4-amino-4-deoxychorismate lyase: JWS13_17810, JWS13_36490.
* Phylloquinone => Phylloquinol. Phylloquinone + NADH + H+ <=> Phylloquinol + NAD+ (R03816, EC 1.6.5.2). Catalysed by NAD(P)H dehydrogenase (quinone): JWS13_09395; NAD(P)H dehydrogenase (quinone): JWS13_24730, JWS13_34690.
* Heme => Heme O. Heme + H2O + trans,trans-Farnesyl diphosphate <=> Heme O + Diphosphate (R07411, EC 2.5.1.141). Catalysed by heme o synthase: JWS13_06575.
* Heme O => Heme A. Heme O + H2O + 2 Acceptor <=> Heme A + 2 Reduced acceptor (R07412, EC 1.17.99.9). Catalysed by heme a synthase: JWS13_02855, JWS13_06560.
* GTP => 7,8-Dihydroneopterin 3'-triphosphate. GTP + H2O <=> 7,8-Dihydroneopterin 3'-triphosphate + Formate (R00424, EC 3.5.4.16). Catalysed by GTP cyclohydrolase IA: folE.
* 4-Methyl-5-(2-phosphooxyethyl)thiazole + 4-Amino-5-hydroxymethyl-2-methylpyrimidine diphosphate => Thiamin monophosphate. 4-Amino-5-hydroxymethyl-2-methylpyrimidine diphosphate + 4-Methyl-5-(2-phosphooxyethyl)thiazole <=> Diphosphate + Thiamin monophosphate (R03223, EC 2.5.1.3). Catalysed by thiamine-phosphate pyrophosphorylase: JWS13_34435.
* Menaquinone => Menaquinol. Menaquinone + H+ + NADH <=> Menaquinol + NAD+ (R02964, EC 1.6.5.2). Catalysed by NAD(P)H dehydrogenase (quinone): JWS13_09395; NAD(P)H dehydrogenase (quinone): JWS13_24730, JWS13_34690.
* NAD+ => NADP+. ATP + NAD+ <=> ADP + NADP+ (R00104, EC 2.7.1.23). Catalysed by NAD+ kinase: JWS13_41550.
* Dihydrofolate <=> Folate. Dihydrofolate + NAD+ <=> Folate + NADH + H+ (R02235, EC 1.5.1.3). Catalysed by dihydrofolate reductase: JWS13_34130.
* Folate => Tetrahydrofolate. Tetrahydrofolate + 2 NAD+ <=> Folate + 2 NADH + 2 H+ (R00937, EC 1.5.1.3). Catalysed by dihydrofolate reductase: JWS13_34130.
* Tetrahydrofolate <=> THF-L-glutamate. ATP + Tetrahydrofolate + L-Glutamate <=> ADP + Orthophosphate + THF-L-glutamate (R00942, EC 6.3.2.17). Catalysed by dihydrofolate synthase / folylpolyglutamate synthase: JWS13_39640.
* Folate => Tetrahydrofolate. Tetrahydrofolate + 2 NADP+ <=> Folate + 2 NADPH + 2 H+ (R00940, EC 1.5.1.3). Catalysed by dihydrofolate reductase: JWS13_34130.
* Dihydrofolate <=> Folate. Dihydrofolate + NADP+ <=> Folate + NADPH + H+ (R02236, EC 1.5.1.3). Catalysed by dihydrofolate reductase: JWS13_34130.
* Thiamine => 5-(2-Hydroxyethyl)-4-methylthiazole + 4-Amino-5-hydroxymethyl-2-methylpyrimidine. Thiamine + H2O <=> 4-Amino-5-hydroxymethyl-2-methylpyrimidine + 5-(2-Hydroxyethyl)-4-methylthiazole + H+ (R02133, EC 3.5.99.2). Catalysed by thiaminase (transcriptional activator TenA): JWS13_37985.
* 4-Amino-5-hydroxymethyl-2-methylpyrimidine => 4-Amino-2-methyl-5-(phosphooxymethyl)pyrimidine. ATP + 4-Amino-5-hydroxymethyl-2-methylpyrimidine <=> ADP + 4-Amino-2-methyl-5-(phosphooxymethyl)pyrimidine (R03471, EC 2.7.1.49). Catalysed by hydroxymethylpyrimidine/phosphomethylpyrimidine kinase: thiD.
* Enzyme N6-(dihydrolipoyl)lysine <=> Enzyme N6-(lipoyl)lysine. Enzyme N6-(dihydrolipoyl)lysine + NAD+ <=> Enzyme N6-(lipoyl)lysine + NADH + H+ (R07618, EC 1.8.1.4). Catalysed by dihydrolipoyl dehydrogenase: lpdA (JWS13_15655), lpdA (JWS13_18870), lpdA (JWS13_27000), lpdA (JWS13_27940), lpdA (JWS13_29285), lpdA (JWS13_34675).
* L-Methionine => S-Adenosyl-L-methionine. Orthophosphate + Diphosphate + S-Adenosyl-L-methionine <=> ATP + L-Methionine + H2O (R00177, EC 2.5.1.6). Catalysed by S-adenosylmethionine synthetase: JWS13_06720.
* Nicotinamide => Nicotinate. Nicotinamide + H2O <=> Nicotinate + Ammonia (R01268, EC 3.5.1.19). Catalysed by nicotinamidase/pyrazinamidase: JWS13_38755.
* Nicotinate => Nicotinate D-ribonucleotide. Nicotinate D-ribonucleotide + Diphosphate + ADP + Orthophosphate <=> Nicotinate + 5-Phospho-alpha-D-ribose 1-diphosphate + ATP + H2O + H+ (R01724, EC 6.3.4.21). Catalysed by nicotinate phosphoribosyltransferase: JWS13_38760.
* Cob(I)alamin => Cobamide coenzyme. ATP + Cob(I)alamin <=> Triphosphate + Cobamide coenzyme (R01492, EC 2.5.1.17). Catalysed by cob(I)alamin adenosyltransferase: JWS13_38605; cob(I)alamin adenosyltransferase: cobO.
* 3-(4-Hydroxyphenyl)pyruvate => Homogentisate. 3-(4-Hydroxyphenyl)pyruvate + Oxygen <=> Homogentisate + CO2 (R02521, EC 1.13.11.27). Catalysed by 4-hydroxyphenylpyruvate dioxygenase: hppD (JWS13_16670), hppD (JWS13_25340), hppD (JWS13_28630), hppD (JWS13_35420).
* L-Cysteine => [Enzyme]-S-sulfanylcysteine. [Enzyme]-cysteine + L-Cysteine <=> [Enzyme]-S-sulfanylcysteine + L-Alanine (R07460, EC 2.8.1.7). Catalysed by cysteine desulfurase: JWS13_08850, JWS13_13080.
* Reduced FMN => Dimethylbenzimidazole. Reduced FMN + Oxygen <=> Dimethylbenzimidazole + D-Erythrose 4-phosphate + H2O (R09083, EC 1.13.11.79). Catalysed by 5,6-dimethylbenzimidazole synthase: bluB (JWS13_09055).
* 7,8-Dihydrobiopterin => Tetrahydrobiopterin. Tetrahydrobiopterin + NADP+ <=> 7,8-Dihydrobiopterin + NADPH + H+ (R11765, EC 1.5.1.3). Catalysed by dihydrofolate reductase: JWS13_34130.
* THF-polyglutamate <=> THF-polyglutamate. ATP + THF-polyglutamate(n) + L-Glutamate <=> ADP + Orthophosphate + THF-polyglutamate(n+1) (R04241, EC 6.3.2.17). Catalysed by dihydrofolate synthase / folylpolyglutamate synthase: JWS13_39640.

The pathway described above: Biosynthesis of cofactors - Rhodococcus pseudokoreensis
KEGG pathway rpsk01240

[Modules complete in this genome]
* Tetrahydrofolate biosynthesis, GTP => THF (M00126)
* Adenine ribonucleotide biosynthesis, IMP => ADP,ATP (M00049)
* Pyrimidine ribonucleotide biosynthesis, UMP => UDP/UTP,CDP/CTP (M00052)
* NAD biosynthesis, aspartate => quinolinate => NAD (M00115)
* Pantothenate biosynthesis, valine/L-aspartate => pantothenate (M00119)
* Coenzyme A biosynthesis, pantothenate => CoA (M00120)
* Cobalamin biosynthesis, cobyrinate a,c-diamide => cobalamin (M00122)
* Biotin biosynthesis, pimeloyl-ACP/CoA => biotin (M00123)
* Siroheme biosynthesis, glutamyl-tRNA => siroheme (M00846)
* Lipoic acid biosynthesis, plants and bacteria, octanoyl-ACP => dihydrolipoyl-E2/H (M00881)
* Heme biosynthesis, bacteria, glutamyl-tRNA => coproporphyrin III => heme (M00926)
* Cobalamin biosynthesis, aerobic, uroporphyrinogen III => precorrin 2 => cobyrinate a,c-diamide (M00925)
* Pyridoxal phosphate biosynthesis, R5P + glyceraldehyde-3P + glutamine => pyridoxal-P (M00916)
